RA2 (SystemsBioinformatics/pub-data): Glycerophospholipid metabolism
Organism: Pseudomonas putida KT2440
10 reactions and 13 genes.

- H2O + Ethanolamine phosphate ⇌ Orthophosphate + Ammonia + Acetaldehyde in the system. ethanolamine-phosphate phosphate-lyase (deaminating; acetaldehyde-forming) (EC 4.2.3.2), encoded by PP_3361 or PP_4154.
- Ethanolamine ⇌ Ammonia + Acetaldehyde in the system. ethanolamine ammonia-lyase (acetaldehyde-forming) (EC 4.3.1.7), encoded by PP_0543 or PP_0542.
- NAD+ + sn-Glycerol 3-phosphate ⇌ NADH + H+ + Glycerone phosphate in the system. sn-Glycerol-3-phosphate:NAD+ 2-oxidoreductase (EC 1.1.1.8, 1.1.1.94), encoded by PP_4169.
- NADP+ + sn-Glycerol 3-phosphate ⇌ NADPH + H+ + Glycerone phosphate in the system. sn-Glycerol-3-phosphate:NADP+ 2-oxidoreductase (EC 1.1.1.94), encoded by PP_4169.
- FAD + sn-Glycerol 3-phosphate ⇌ Glycerone phosphate + FADH2 in the system. sn-Glycerol-3-phosphate:(acceptor) 2-oxidoreductase (EC 1.1.5.3), encoded by PP_1073.
- H2O + Phosphatidylglycerophosphate ⇌ Orthophosphate + Phosphatidylglycerol in the system. Phosphatidylglycerophosphate phosphohydrolase (EC 3.1.3.27), encoded by PP_0520.
- 2 Phosphatidylglycerol ⇌ Glycerol + Cardiolipin in the system. cardiolipin synthase (EC 2.7.8.-), encoded by PP_5364 or PP_3264 or PP_0892.
- Phosphatidylglycerol + Phosphatidylethanolamine ⇌ Ethanolamine + Cardiolipin in the system. phosphatidylethanolamine:phosphatidylglycerol 3-phosphatidyltransferase (EC 2.7.8.-), encoded by PP_5276.
- Phosphatidylserine ⇌ CO2 + Phosphatidylethanolamine in the system. Phsophatidyl-L-serine carboxy-lyase (EC 4.1.1.65), encoded by PP_4908.
- Acyl-[acyl-carrier protein] + 2-Acyl-sn-glycero-3-phosphoethanolamine → Acyl-carrier protein + Phosphatidylethanolamine in the system. 2-Acyl-sn-glycero-3-phosphoethanolamine O-acyltransferase (EC 2.3.1.40), encoded by PP_1700.